gluconeogenesis I in an organism or community that the file does not name
Subsystem of bin_027 (David-Lee86/min-com-choc), a genome-scale metabolic model of an organism or community that the file does not name. It holds 13 reactions and 11 genes.

1. (S)-Malate:NADP+ oxidoreductase(oxaloacetate-decarboxylating)
   (S)-malate + NADP+ -> pyruvate + CO2 + NADPH  (cytosol)
   Genes: bin_027_contig35_40917_42467_-

2. ATP:pyruvate,water phosphotransferase
   H2O + pyruvate + ATP <-> 2 H+ + phosphate + phosphoenolpyruvate + AMP  (cytosol)

3. 2-Phospho-D-glycerate hydro-lyase
   2-phospho-D-glycerate <-> phosphoenolpyruvate + H2O  (cytosol)

4. ATP:oxaloacetate carboxy-lyase (transphosphorylating)
   oxaloacetate + ATP <-> CO2 + phosphoenolpyruvate + ADP  (cytosol)

5. (S)-Malate:NADP+ oxidoreductase(oxaloacetate-decarboxylating)
   (S)-malate + NAD+ -> pyruvate + CO2 + NADH  (cytosol)
   Genes: bin_027_contig35_40917_42467_-

6. (S)-malate:NAD+ oxidoreductase
   (S)-malate + NAD+ <-> oxaloacetate + NADH + H+  (cytosol)

7. beta-D-Glucose 6-phosphate ketol-isomerase
   α-D-glucose 6-phosphate <-> β-D-fructofuranose 6-phosphate  (cytosol)

8. D-fructose 1,6-diphosphatase
   β-D-fructofuranose 1,6-bisphosphate + H2O -> β-D-fructofuranose 6-phosphate + phosphate  (cytosol)
   Genes: (bin_027_contig7_57471_58469_-) or (bin_027_contig28_11836_12843_-)

9. 2-Phospho-D-glycerate 2,3-phosphomutase
   2-phospho-D-glycerate <-> 3-phospho-D-glycerate  (cytosol)
   Genes: (bin_027_contig26_155739_156491_-) or (bin_027_contig28_125652_126299_+)

10. ATP:3-phospho-D-glycerate 1-phosphotransferase
   3-phospho-D-glycerate + ATP <-> 3-phospho-D-glyceroyl phosphate + ADP  (cytosol)
   Genes: (bin_027_contig44_54008_54949_+) or (bin_027_contig44_54843_55172_+)

11. D-Glyceraldehyde-3-phosphate:NAD+ oxidoreductase(phosphorylating)
   D-glyceraldehyde 3-phosphate + phosphate + NAD+ <-> H+ + 3-phospho-D-glyceroyl phosphate + NADH  (cytosol)
   Genes: (bin_027_contig44_53510_53956_+) or (bin_027_contig44_52934_53425_+)

12. 1,6-Diphosphofructose aldolase
   β-D-fructofuranose 1,6-bisphosphate <-> glycerone phosphate + D-glyceraldehyde 3-phosphate  (cytosol)
   Genes: bin_027_contig44_55266_56345_+

13. D-Glyceraldehyde-3-phosphate ketol-isomerase
   D-glyceraldehyde 3-phosphate <-> glycerone phosphate  (cytosol)
   Genes: bin_027_contig7_53557_54504_-